AGORA2 Salmonella enterica subsp enterica serovar Agona str 60 O 08: Nitrogen metabolism
Organism: Salmonella enterica subsp enterica serovar Agona str 60 O 08
4 reactions and 4 genes.

1. NADH:hydroxylamine oxidoreductase
   Water + Nicotinamide adenine dinucleotide + Ammonium <=> 2 proton + Hydroxylamine + Nicotinamide adenine dinucleotide - reduced  (cytosol)
   Genes: WP_000458785.1 or SA60_RS11315

2. nitric oxide dioxygenase, EC 1.14.12.17
   Nicotinamide adenine dinucleotide - reduced + 2 Nitric oxide + 2 O2 => proton + Nicotinamide adenine dinucleotide + 2 Nitrate  (cytosol)
   Genes: 1265664.3.1527_88.peg
   MetaNetX MNXR3849

3. nitric oxide dioxygenase, EC 1.14.12.17
   Nicotinamide adenine dinucleotide phosphate - reduced + 2 Nitric oxide + 2 O2 => proton + Nicotinamide adenine dinucleotide phosphate + 2 Nitrate  (cytosol)
   Genes: 1265664.3.1527_88.peg
   MetaNetX MNXR3850

4. Ureidoglycolate hydrolase, EC 3.5.3.19
   Water + 2 proton + (-)-Ureidoglycolate => Carbon dioxide + glyoxylate + 2 Ammonium  (cytosol)
   Genes: SA60_RS19215
   MetaNetX MNXR84388